De Novo Triacylglycerol Biosynthesis TG(22:0/a-25:0/i-17:0) (SMP0109981, PW111024)

Organism: Bos taurus
Category: Metabolic

Summary
A triglyceride (TG, triacylglycerol, TAG, or triacylglyceride) is an ester derived from glycerol and three fatty acids. Triglycerides are the main constituents of body fat in humans and other animals, as well as vegetable fat. They are also present in the blood to enable the bidirectional transference of adipose fat and blood glucose from the liver, and are a major component of human skin oils (Wikipedia). De novo biosynthesis of triglycerides is also known as the phosphatidic acid pathway, and it is mainly associated with the liver and adipose tissue. All membrane-localized enzymes are coloured dark green in the image. First, dihydroxyacetone phosphate (or glycerone phosphate) from glycolysis is used by the cytosolic enzyme glycerol-3-phosphate dehydrogenase [NAD(+)] to synthesize sn-glycerol 3-phosphate. Second, the mitochondrial outer membrane enzyme glycerol-3-phosphate acyltransferase esterifies an acyl-group to the sn-1 position of sn-glycerol 3-phosphate to form 1-acyl-sn-glycerol 3-phosphate (lysophosphatidic acid or LPA). The next three steps are localized to the endoplasmic reticulum membrane. The enzyme 1-acyl-sn-glycerol-3-phosphate acyltransferase converts LPA into phosphatidic acid (1,2-diacyl-sn-glycerol 3-phosphate) by esterifying an acyl-group to the sn-2 position of the glycerol backbone. Next, magnesium-dependent phosphatidate phosphatase catalyzes the conversion of phosphatidic acid into diacylglycerol. Last, the enzyme diacylglycerol O-acyltransferase synthesizes triacylglycerol from diacylglycerol and a fatty acyl-CoA.

Proteins
Glycerol-3-phosphate dehydrogenase [NAD(+)], cytoplasmic (GPD1, Q5EA88); Dihydroxyacetone phosphate acyltransferase (GNPAT, A4IF87); Lipin 1 (LPIN1, E1BPE8); Diacylglycerol O-acyltransferase 1 (DGAT1, Q8MK44); 1-acyl-sn-glycerol-3-phosphate acyltransferase alpha (AGPAT1, Q95JH2)

Metabolites
Anteisopentacosanoyl-CoA; Coenzyme A; DG(22:0/a-25:0/0:0); Dihydroxyacetone phosphate; Docosanoyl-CoA; Glycerol 3-phosphate; Hydrogen Ion; Isoheptadecanoyl-CoA; LPA(22:0/0:0); NAD; NADH; PA(22:0/a-25:0); Phosphate; TG(22:0/a-25:0/i-17:0); Water

Reactions
1. NADH + Dihydroxyacetone phosphate + Hydrogen Ion => NAD + Glycerol 3-phosphate; catalyst: Glycerol-3-phosphate dehydrogenase [NAD(+)], cytoplasmic (GPD1)
2. Docosanoyl-CoA + Glycerol 3-phosphate => Coenzyme A + LPA(22:0/0:0); catalyst: Dihydroxyacetone phosphate acyltransferase (GNPAT)
3. Transport: LPA(22:0/0:0) [Mitochondrial Outer Membrane] => LPA(22:0/0:0) [Endoplasmic Reticulum Membrane]
4. Anteisopentacosanoyl-CoA + LPA(22:0/0:0) => Coenzyme A + PA(22:0/a-25:0); catalyst: 1-acyl-sn-glycerol-3-phosphate acyltransferase alpha (AGPAT1)
5. Water + PA(22:0/a-25:0) => DG(22:0/a-25:0/0:0) + Phosphate; catalyst: Lipin 1 (LPIN1)
6. DG(22:0/a-25:0/0:0) + Isoheptadecanoyl-CoA => Coenzyme A + TG(22:0/a-25:0/i-17:0); catalyst: Diacylglycerol O-acyltransferase 1 (DGAT1)

Linked pathways
Glycolysis via Dihydroxyacetone phosphate